KBase model GCF_001887285.1: Tyrosine metabolism
Organism: Microbacterium paludicola
4 reactions and 4 genes.
The model file names no subsystems; reactions are grouped by the subsystem or pathway that their identifiers have in BiGG, VMH, KEGG or MetaCyc, so a group may be only a fragment of its pathway.

1. 5-carboxymethyl-2-hydroxymuconic-semialdehyde:NAD+ oxidoreductase (rxn03055_c0), EC 1.1.1.312, 1.2.1.45, 1.2.1.60
   H2O + NAD + 5-Carboxymethyl-2-hydroxymuconic semialdehyde -> NADH + 2 H+ + 5-Carboxymethyl-2-hydroxymuconate  (cytosol)
   Genes: BO218_RS07770

2. 5-Carboxymethyl-2-hydroxymuconate delta2,delta4-2-oxo,delta3-isomerase (rxn03040_c0), EC 5.3.3.10
   5-Carboxymethyl-2-hydroxymuconate <-> 5-Carboxy-2-oxohept-3-enedioate  (cytosol)
   Genes: BO218_RS07760

3. L-tyrosine carboxy-lyase (tyramine-forming) (rxn00529_c0), EC 4.1.1.25, 4.1.1.28
   H+ + L-Tyrosine -> CO2 + Tyramine  (cytosol)
   Genes: BO218_RS09365

4. rxn02883 (rxn02883_c0), EC 4.2.1.-
   2,4-Dihydroxyhept-2-enedioate -> H2O + 2-Oxohept-3-enedioate  (cytosol)
   Genes: BO218_RS07780

Genes: BO218_RS07760, BO218_RS07770, BO218_RS09365, BO218_RS07780